One subsystem of Lactobacillus florum DSM 22689 = JCM 16035 (Tjmoutinho/Lactobacillus), a genome-scale metabolic model of Fructilactobacillus florum DSM 22689 = JCM 16035: 6 reactions and 2 genes.
The model file names no subsystems; reactions are grouped by the subsystem or pathway that their identifiers have in BiGG, VMH, KEGG or MetaCyc, so a group may be only a fragment of its pathway.

1. chenodeoxycholoyltaurine amidohydrolase, EC 3.5.1.24, 3.5.1.74
   H2O + Taurochenodeoxycholate ⇌ Taurine + Chenodiol  (cytosol)
   Genes: 1423745_._3_._peg_._336

2. Taurocholate amidohydrolase, EC 3.5.1.24
   H2O + Taurocholate ⇌ Taurine + Cholate  (cytosol)
   Genes: 1423745_._3_._peg_._336

3. Glycocholate amidohydrolase, EC 3.5.1.24
   H2O + Glycocholate ⇌ Glycine + Cholate  (cytosol)
   Genes: 1423745_._3_._peg_._336

4. Glycochenodeoxycholate amidohydrolase, EC 3.5.1.24
   H2O + Glycochenodeoxycholate ⇌ Glycine + Chenodiol  (cytosol)
   Genes: 1423745_._3_._peg_._336

5. 3alpha,7alpha,12alpha,24-tetrahydroxy-5beta-cholestanoyl-CoA:NAD+ oxidoreductase, EC 1.1.1.35
   NAD + 3alpha,7alpha,12alpha,24-Tetrahydroxy-5beta-cholestanoyl-CoA ⇌ NADH + H+ + 3alpha,7alpha,12alpha-Trihydroxy-5beta-24-oxocholestanoyl-CoA  (cytosol)
   Genes: 1423745_._3_._peg_._1423

6. 3alpha,7alpha,24-trihydroxy-5beta-cholestanoyl-CoA:NAD+ oxidoreductase, EC 1.1.1.35
   NAD + 3alpha,7alpha,24-Trihydroxy-5beta-cholestanoyl-CoA ⇌ NADH + H+ + 3alpha,7alpha-Dihydroxy-5beta-24-oxocholestanoyl-CoA  (cytosol)
   Genes: 1423745_._3_._peg_._1423

Genes: 1423745_._3_._peg_._336, 1423745_._3_._peg_._1423

Subsystem: Primary bile acid biosynthesis